EMBL GEMs Bdellovibrio bacteriovorus R0: Exchange and demand reactions
Organism: Bdellovibrio bacteriovorus R0
131 reactions.

Boundary reactions, extracellular space, both ways: D-Glucose; H2O; 1,4-alpha-D-glucan; Meso-2,6-Diaminoheptanedioate; H+; 2-Oxobutanoate; 2-Phosphoglycolate; 3,4-Dihydroxybenzoate; L-Leucine; L-Alanine; Chloride; 5-Methylthio-D-ribose; Dextrin; Starch; Acetaldehyde; Acetate; Phosphate; Adenosine; Inosine; Ammonium; 2-Oxoglutarate; L-Malate; D-Alanyl-D-alanine; L-Asparagine; L-Cysteine; D-Alanine; L-Threonine; L-Arginine; Allantoin; Cys-Gly; Maltose; Fe3+; L-Lysine; Ornithine; Potassium; Methanol; Butyrate (n-C4:0); Benzoate; Calcium; 1,5-Diaminopentane; Citrate; Magnesium; Mn2+; Co2+; Zinc; Succinate; Formate; Oxalate; CO2; Coprogen; Coprogen unloaded (no Fe(III)); Cytosine; Cu2+; O2; L-Glutamate; Decanoate (n-C10:0); D-Serine; D-Galacturonate; Ethanolamine; Ethanol; H2; Fe2+; Enterochelin; Fumarate; Sn-Glycero-3-phosphoethanolamine; D-Galactose; D-Galactarate; Galactitol; Reduced glutathione; D-Gluconate; D-Glucuronate; Beta-1,3/1,4-glucan (Barley, n=6, Glc beta1->3,4 Glc); Beta-1,3/1,4-glucan (Barley, n=4, Glc beta1->3,4 Glc); Glycerol 3-phosphate; Glycerol; 4-Amino-4-deoxy-L-arabinose modified core oligosaccharide lipid A (G. metallireducens, variant 1); 4-Amino-4-deoxy-L-arabinose modified core oligosaccharide lipid A (G. metallireducens, variant 2); Guanine; Hydrogen sulfide; L-Histidine; L-Homoserine; 4-Hydroxyphenylacetate; Hypoxanthine; Hexanoate (n-C6:0); L-Isoleucine; KDO(2)-lipid IV(A); Lactose; KDO(2)-lipid (A); Lipoate; L-Lactate; Laminaribiose; Laminarin (n=30 repeat units, beta -1,3 glc); D-Mannose; Melibiose; Undecaprenyl diphosphate; NMN; Nitrite; N Ribosylnicotinamide C11H15N2O5; Nitrate; Uridine; Oxaloacetate; Undecaprenyl diphosphate galactose-rhamnose-mannose-abequose-acetyl; Octanoate (n-C8:0); Phenylacetic acid; Phthiocerol dimycocerosate A (Mtb); Propionate (n-C3:0); L-Prolinylglycine; O-Phospho-L-serine; Putrescine; Pyruvate; Quinate; Sulfate; L-Tryptophan; L-Valine; Spermidine; Urea; D-Ribose; Salmochelin-S2-Fe-III; Salmochelin-SX; Sulfur; D-tartrate; Thiamin; Thymine; Trimethylamine; Trimethylamine N-oxide; Toluene; Trehalose; Undecaprenyl phosphate.

Boundary reactions, cytosol, leaves the system: 5'-deoxyribose; Heme O; Lipoate (protein bound).